# Biosynthesis of secondary metabolites - Mycobacterium tuberculosis CCDC5079 (part 1 of 3)
KEGG pathway mte01110
Organism: Mycobacterium tuberculosis CCDC5079 (Prokaryotes > Bacteria > Actinomycetota > Mycobacterium)
Genes are placed on KEGG's reference pathway by orthology. The organism may not use every step.
Class: Pathway map

Valine/isoleucine biosynthesis, pyruvate => valine / 2-oxobutanoate => isoleucine (module M00019, complete in this genome)
1) Pyruvate <=> (S)-2-Acetolactate. (S)-2-Acetolactate + CO2 <=> 2 Pyruvate (R00226, EC 2.2.1.6). Catalysed by acetolactate synthase I/II/III large subunit: CCDC5079_2758, CCDC5079_3212, CCDC5079_3247; acetolactate synthase I/III small subunit: CCDC5079_2757.
2) (S)-2-Acetolactate <=> 3-Hydroxy-3-methyl-2-oxobutanoic acid (R05071, EC 1.1.1.86). Catalysed by ketol-acid reductoisomerase: CCDC5079_2756.
3) 3-Hydroxy-3-methyl-2-oxobutanoic acid <=> (R)-2,3-Dihydroxy-3-methylbutanoate. (R)-2,3-Dihydroxy-3-methylbutanoate + NADP+ <=> 3-Hydroxy-3-methyl-2-oxobutanoic acid + NADPH + H+ (R04440, EC 1.1.1.86). Catalysed by ketol-acid reductoisomerase: CCDC5079_2756.
Alternative to steps 2-3: (S)-2-Acetolactate => (R)-2,3-Dihydroxy-3-methylbutanoate. (R)-2,3-Dihydroxy-3-methylbutanoate + NADP+ <=> (S)-2-Acetolactate + NADPH + H+ (R04439, EC 1.1.1.86). Catalysed by ketol-acid reductoisomerase: CCDC5079_2756.
4) (R)-2,3-Dihydroxy-3-methylbutanoate <=> 3-Methyl-2-oxobutanoic acid. (R)-2,3-Dihydroxy-3-methylbutanoate <=> 3-Methyl-2-oxobutanoic acid + H2O (R04441, EC 4.2.1.9). Catalysed by dihydroxy-acid dehydratase: CCDC5079_0174.
5) 3-Methyl-2-oxobutanoic acid <=> L-Valine. L-Valine + 2-Oxoglutarate <=> 3-Methyl-2-oxobutanoic acid + L-Glutamate (R01214, EC 2.6.1.42). Catalysed by branched-chain amino acid aminotransferase: CCDC5079_2045.
6) New starting compound: 2-Oxobutanoate <=> (S)-2-Aceto-2-hydroxybutanoate. Pyruvate + 2-Oxobutanoate <=> (S)-2-Aceto-2-hydroxybutanoate + CO2 (R08648, EC 2.2.1.6). Catalysed by acetolactate synthase I/II/III large subunit: CCDC5079_2758, CCDC5079_3212, CCDC5079_3247; acetolactate synthase I/III small subunit: CCDC5079_2757.
7) (S)-2-Aceto-2-hydroxybutanoate <=> (R)-3-Hydroxy-3-methyl-2-oxopentanoate (R05069, EC 1.1.1.86). Catalysed by ketol-acid reductoisomerase: CCDC5079_2756.
8) (R)-3-Hydroxy-3-methyl-2-oxopentanoate <=> (R)-2,3-Dihydroxy-3-methylpentanoate. (R)-2,3-Dihydroxy-3-methylpentanoate + NADP+ <=> (R)-3-Hydroxy-3-methyl-2-oxopentanoate + NADPH + H+ (R05068, EC 1.1.1.86). Catalysed by ketol-acid reductoisomerase: CCDC5079_2756.
9) (R)-2,3-Dihydroxy-3-methylpentanoate <=> (S)-3-Methyl-2-oxopentanoic acid. (R)-2,3-Dihydroxy-3-methylpentanoate <=> (S)-3-Methyl-2-oxopentanoic acid + H2O (R05070, EC 4.2.1.9). Catalysed by dihydroxy-acid dehydratase: CCDC5079_0174.
10) (S)-3-Methyl-2-oxopentanoic acid <=> L-Isoleucine. L-Isoleucine + 2-Oxoglutarate <=> (S)-3-Methyl-2-oxopentanoic acid + L-Glutamate (R02199, EC 2.6.1.42). Catalysed by branched-chain amino acid aminotransferase: CCDC5079_2045.

C5 isoprenoid biosynthesis, non-mevalonate pathway (module M00096, complete in this genome)
1) D-Glyceraldehyde 3-phosphate + Pyruvate <=> 1-Deoxy-D-xylulose 5-phosphate. Pyruvate + D-Glyceraldehyde 3-phosphate <=> 1-Deoxy-D-xylulose 5-phosphate + CO2 (R05636, EC 2.2.1.7). Catalysed by 1-deoxy-D-xylulose-5-phosphate synthase: CCDC5079_2465, CCDC5079_3125.
2) 1-Deoxy-D-xylulose 5-phosphate <=> 2-C-Methyl-D-erythritol 4-phosphate. 2-C-Methyl-D-erythritol 4-phosphate + NADP+ <=> 1-Deoxy-D-xylulose 5-phosphate + NADPH + H+ (R05688, EC 1.1.1.267). Catalysed by 1-deoxy-D-xylulose-5-phosphate reductoisomerase: CCDC5079_2631.
3) 2-C-Methyl-D-erythritol 4-phosphate <=> 4-(Cytidine 5'-diphospho)-2-C-methyl-D-erythritol. 2-C-Methyl-D-erythritol 4-phosphate + CTP <=> 4-(Cytidine 5'-diphospho)-2-C-methyl-D-erythritol + Diphosphate (R05633, EC 2.7.7.60). Catalysed by 2-C-methyl-D-erythritol 4-phosphate cytidylyltransferase: CCDC5079_3323.
4) 4-(Cytidine 5'-diphospho)-2-C-methyl-D-erythritol <=> 2-Phospho-4-(cytidine 5'-diphospho)-2-C-methyl-D-erythritol. 4-(Cytidine 5'-diphospho)-2-C-methyl-D-erythritol + ATP <=> 2-Phospho-4-(cytidine 5'-diphospho)-2-C-methyl-D-erythritol + ADP (R05634, EC 2.7.1.148). Catalysed by 4-diphosphocytidyl-2-C-methyl-D-erythritol kinase: CCDC5079_0935.
5) 2-Phospho-4-(cytidine 5'-diphospho)-2-C-methyl-D-erythritol <=> 2-C-Methyl-D-erythritol 2,4-cyclodiphosphate. 2-Phospho-4-(cytidine 5'-diphospho)-2-C-methyl-D-erythritol <=> 2-C-Methyl-D-erythritol 2,4-cyclodiphosphate + CMP (R05637, EC 4.6.1.12). Catalysed by 2-C-methyl-D-erythritol 2,4-cyclodiphosphate synthase: CCDC5079_3322.
6) 2-C-Methyl-D-erythritol 2,4-cyclodiphosphate <=> 1-Hydroxy-2-methyl-2-butenyl 4-diphosphate. 2-C-Methyl-D-erythritol 2,4-cyclodiphosphate + 2 Reduced ferredoxin <=> 1-Hydroxy-2-methyl-2-butenyl 4-diphosphate + H2O + 2 Oxidized ferredoxin (R08689, EC 1.17.7.1). Catalysed by (E)-4-hydroxy-3-methylbut-2-enyl-diphosphate synthase: CCDC5079_2629. Alternatively: 1-Hydroxy-2-methyl-2-butenyl 4-diphosphate + H2O + Oxidized flavodoxin <=> 2-C-Methyl-D-erythritol 2,4-cyclodiphosphate + Reduced flavodoxin (R10859, EC 1.17.7.3). Catalysed by (E)-4-hydroxy-3-methylbut-2-enyl-diphosphate synthase: CCDC5079_2629.
7) 1-Hydroxy-2-methyl-2-butenyl 4-diphosphate <=> Isopentenyl diphosphate. 1-Hydroxy-2-methyl-2-butenyl 4-diphosphate + 2 Reduced ferredoxin + 2 H+ <=> Isopentenyl diphosphate + 2 Oxidized ferredoxin + H2O (R05884, EC 1.17.7.4). Catalysed by 4-hydroxy-3-methylbut-2-en-1-yl diphosphate reductase: CCDC5079_1025, CCDC5079_3126.
8) Isopentenyl diphosphate <=> Dimethylallyl diphosphate (R01123, EC 5.3.3.2). Catalysed by isopentenyl-diphosphate Delta-isomerase: CCDC5079_1616.

Siroheme biosynthesis, glutamyl-tRNA => siroheme (module M00846, complete in this genome)
1) L-Glutamyl-tRNA(Glu) <=> (S)-4-Amino-5-oxopentanoate. L-Glutamyl-tRNA(Glu) + NADPH + H+ <=> (S)-4-Amino-5-oxopentanoate + tRNA(Glu) + NADP+ (R04109, EC 1.2.1.70). Catalysed by glutamyl-tRNA reductase: CCDC5079_0478.
2) (S)-4-Amino-5-oxopentanoate <=> 5-Aminolevulinate. 5-Aminolevulinate <=> (S)-4-Amino-5-oxopentanoate (R02272, EC 5.4.3.8). Catalysed by glutamate-1-semialdehyde 2,1-aminomutase: CCDC5079_0492.
3) 5-Aminolevulinate <=> Porphobilinogen. 2 5-Aminolevulinate <=> Porphobilinogen + 2 H2O (R00036, EC 4.2.1.24). Catalysed by porphobilinogen synthase: CCDC5079_0481.
4) Porphobilinogen <=> Hydroxymethylbilane. 4 Porphobilinogen + H2O <=> Hydroxymethylbilane + 4 Ammonia (R00084, EC 2.5.1.61). Catalysed by hydroxymethylbilane synthase: CCDC5079_0479.
5) Hydroxymethylbilane <=> Uroporphyrinogen III. Hydroxymethylbilane <=> Uroporphyrinogen III + H2O (R03165, EC 4.2.1.75). Catalysed by uroporphyrinogen-III synthase: CCDC5079_0242; uroporphyrinogen III methyltransferase / synthase: CCDC5079_0480.
6) Uroporphyrinogen III <=> Precorrin 2. 2 S-Adenosyl-L-methionine + Uroporphyrinogen III <=> 2 S-Adenosyl-L-homocysteine + Precorrin 2 (R03194, EC 2.1.1.107). Catalysed by uroporphyrin-III C-methyltransferase / precorrin-2 dehydrogenase / sirohydrochlorin ferrochelatase: CCDC5079_2609; uroporphyrinogen III methyltransferase / synthase: CCDC5079_0480.
7) Precorrin 2 <=> Sirohydrochlorin. Precorrin 2 + NAD+ <=> Sirohydrochlorin + NADH + H+ (R03947, EC 1.3.1.76). Catalysed by uroporphyrin-III C-methyltransferase / precorrin-2 dehydrogenase / sirohydrochlorin ferrochelatase: CCDC5079_2609.
8) Sirohydrochlorin <=> Siroheme. Siroheme + 2 H+ <=> Fe2+ + Sirohydrochlorin (R02864, EC 4.99.1.4). Catalysed by uroporphyrin-III C-methyltransferase / precorrin-2 dehydrogenase / sirohydrochlorin ferrochelatase: CCDC5079_2609.

Glyoxylate cycle (module M00012, complete in this genome)
1) Acetyl-CoA + Oxaloacetate <=> Citrate. Citrate + CoA <=> Acetyl-CoA + H2O + Oxaloacetate (R00351, EC 2.3.3.1). Catalysed by citrate synthase: CCDC5079_0821, CCDC5079_0828, CCDC5079_1044.
2) Citrate <=> cis-Aconitate. Citrate <=> cis-Aconitate + H2O (R01325, EC 4.2.1.3). Catalysed by aconitate hydratase: CCDC5079_1371.
3) cis-Aconitate <=> Isocitrate. Isocitrate <=> cis-Aconitate + H2O (R01900, EC 4.2.1.3). Catalysed by aconitate hydratase: CCDC5079_1371.
4) Isocitrate <=> Glyoxylate. Isocitrate <=> Succinate + Glyoxylate (R00479, EC 4.1.3.1). Catalysed by isocitrate/methylisocitrate lyase: CCDC5079_0438, CCDC5079_1771.
5) Acetyl-CoA + Glyoxylate <=> (S)-Malate. (S)-Malate + CoA <=> Acetyl-CoA + H2O + Glyoxylate (R00472, EC 2.3.3.9). Catalysed by malate synthase: CCDC5079_1694.
6) (S)-Malate <=> Oxaloacetate. (S)-Malate + NAD+ <=> Oxaloacetate + NADH + H+ (R00342, EC 1.1.1.37). Catalysed by malate dehydrogenase: CCDC5079_1147.

Threonine biosynthesis, aspartate => homoserine => threonine (module M00018, complete in this genome)
1) L-Aspartate <=> 4-Phospho-L-aspartate. ATP + L-Aspartate <=> ADP + 4-Phospho-L-aspartate (R00480, EC 2.7.2.4). Catalysed by aspartate kinase: CCDC5079_3441.
2) 4-Phospho-L-aspartate <=> L-Aspartate 4-semialdehyde. L-Aspartate 4-semialdehyde + Orthophosphate + NADP+ <=> 4-Phospho-L-aspartate + NADPH + H+ (R02291, EC 1.2.1.11). Catalysed by aspartate-semialdehyde dehydrogenase: CCDC5079_3440.
3) L-Aspartate 4-semialdehyde <=> L-Homoserine. L-Homoserine + NAD+ <=> L-Aspartate 4-semialdehyde + NADH + H+ (R01773, EC 1.1.1.3). Catalysed by homoserine dehydrogenase: CCDC5079_1197. Alternatively: L-Homoserine + NADP+ <=> L-Aspartate 4-semialdehyde + NADPH + H+ (R01775, EC 1.1.1.3). Catalysed by homoserine dehydrogenase: CCDC5079_1197.
4) L-Homoserine <=> O-Phospho-L-homoserine. ATP + L-Homoserine <=> ADP + O-Phospho-L-homoserine (R01771, EC 2.7.1.39). Catalysed by homoserine kinase: CCDC5079_1199.
5) O-Phospho-L-homoserine <=> L-Threonine. O-Phospho-L-homoserine + H2O <=> L-Threonine + Orthophosphate (R01466, EC 4.2.3.1). Catalysed by threonine synthase: CCDC5079_1198.

Ornithine-ammonia cycle (module M00978, complete in this genome)
1) Ammonia <=> L-Glutamine. ATP + L-Glutamate + Ammonia <=> ADP + Orthophosphate + L-Glutamine (R00253, EC 6.3.1.2). Catalysed by glutamine synthetase: CCDC5079_1735, CCDC5079_2056, CCDC5079_2059, CCDC5079_2623.
2) L-Glutamine <=> Carbamoyl phosphate. 2 ATP + L-Glutamine + HCO3- + H2O <=> 2 ADP + Orthophosphate + L-Glutamate + Carbamoyl phosphate (R00575, EC 6.3.5.5). Catalysed by carbamoyl-phosphate synthase large subunit: CCDC5079_1283, CCDC5079_1284; carbamoyl-phosphate synthase small subunit: CCDC5079_1282.
3) Carbamoyl phosphate <=> L-Citrulline. Carbamoyl phosphate + L-Ornithine <=> Orthophosphate + L-Citrulline (R01398, EC 2.1.3.3). Catalysed by ornithine carbamoyltransferase: CCDC5079_1535.
4) L-Citrulline <=> N-(L-Arginino)succinate. ATP + L-Citrulline + L-Aspartate <=> AMP + Diphosphate + N-(L-Arginino)succinate (R01954, EC 6.3.4.5). Catalysed by argininosuccinate synthase: CCDC5079_1537.
5) N-(L-Arginino)succinate <=> L-Arginine. N-(L-Arginino)succinate <=> Fumarate + L-Arginine (R01086, EC 4.3.2.1). Catalysed by argininosuccinate lyase: CCDC5079_1538.
6) L-Arginine <=> CO2 + Ammonia. L-Arginine + 2 H2O <=> L-Ornithine + CO2 + 2 Ammonia (R13308, EC 3.5.3.27). Catalysed by arginine dihydrolase: CCDC5079_2148.

Leucine biosynthesis, 2-oxoisovalerate => 2-oxoisocaproate (module M00432, complete in this genome)
1) 3-Methyl-2-oxobutanoic acid + Acetyl-CoA <=> alpha-Isopropylmalate. alpha-Isopropylmalate + CoA <=> Acetyl-CoA + 3-Methyl-2-oxobutanoic acid + H2O (R01213, EC 2.3.3.13). Catalysed by 2-isopropylmalate synthase: CCDC5079_3442.
2) alpha-Isopropylmalate <=> (2R,3S)-3-Isopropylmalate. alpha-Isopropylmalate <=> 2-Isopropylmaleate + H2O (R03968, EC 4.2.1.33). Catalysed by 3-isopropylmalate/(R)-2-methylmalate dehydratase large subunit: CCDC5079_2744; 3-isopropylmalate/(R)-2-methylmalate dehydratase small subunit: CCDC5079_2743. Then: (2R,3S)-3-Isopropylmalate <=> 2-Isopropylmaleate + H2O (R04001, EC 4.2.1.33). Catalysed by 3-isopropylmalate/(R)-2-methylmalate dehydratase large subunit: CCDC5079_2744; 3-isopropylmalate/(R)-2-methylmalate dehydratase small subunit: CCDC5079_2743.
3) (2R,3S)-3-Isopropylmalate => 4-Methyl-2-oxopentanoate. (2R,3S)-3-Isopropylmalate + NAD+ <=> (2S)-2-Isopropyl-3-oxosuccinate + NADH + H+ (R04426, EC 1.1.1.85). Catalysed by 3-isopropylmalate dehydrogenase: CCDC5079_2750. Then: 4-Methyl-2-oxopentanoate + CO2 <=> (2S)-2-Isopropyl-3-oxosuccinate (R01652). Non-enzymatic.

dTDP-L-Rha biosynthesis, Glc-1P => dTDP-L-Rha (module M00793, complete in this genome)
1) D-Glucose 1-phosphate <=> dTDP-glucose. dTTP + D-Glucose 1-phosphate <=> Diphosphate + dTDP-glucose (R02328, EC 2.7.7.24). Catalysed by glucose-1-phosphate thymidylyltransferase: CCDC5079_0311.
2) dTDP-glucose <=> dTDP-4-oxo-6-deoxy-D-glucose. dTDP-glucose <=> dTDP-4-oxo-6-deoxy-D-glucose + H2O (R06513, EC 4.2.1.46). Catalysed by dTDP-glucose 4,6-dehydratase: CCDC5079_3207, CCDC5079_3512.
3) dTDP-4-oxo-6-deoxy-D-glucose <=> dTDP-4-dehydro-beta-L-rhamnose (R06514, EC 5.1.3.13). Catalysed by dTDP-4-dehydrorhamnose 3,5-epimerase: CCDC5079_3208.
4) dTDP-4-dehydro-beta-L-rhamnose <=> dTDP-L-rhamnose. dTDP-L-rhamnose + NADP+ <=> dTDP-4-dehydro-beta-L-rhamnose + NADPH + H+ (R02777, EC 1.1.1.133). Catalysed by dTDP-4-dehydrorhamnose reductase: CCDC5079_3014.

C10-C20 isoprenoid biosynthesis, bacteria (module M00364, complete in this genome)
1) Dimethylallyl diphosphate + Isopentenyl diphosphate <=> Geranyl diphosphate. Dimethylallyl diphosphate + Isopentenyl diphosphate <=> Diphosphate + Geranyl diphosphate (R01658, EC 2.5.1.1). Catalysed by geranylgeranyl diphosphate synthase, type I: CCDC5079_2009, CCDC5079_3130, CCDC5079_3145.
2) Geranyl diphosphate + Isopentenyl diphosphate <=> trans,trans-Farnesyl diphosphate. Geranyl diphosphate + Isopentenyl diphosphate <=> Diphosphate + trans,trans-Farnesyl diphosphate (R02003, EC 2.5.1.10). Catalysed by geranylgeranyl diphosphate synthase, type I: CCDC5079_2009, CCDC5079_3130, CCDC5079_3145.
3) trans,trans-Farnesyl diphosphate + Isopentenyl diphosphate <=> Geranylgeranyl diphosphate. trans,trans-Farnesyl diphosphate + Isopentenyl diphosphate <=> Diphosphate + Geranylgeranyl diphosphate (R02061, EC 2.5.1.29). Catalysed by geranylgeranyl diphosphate synthase, type I: CCDC5079_2009, CCDC5079_3130, CCDC5079_3145.

Ergothioneine biosynthesis, bacteria, histidine => ergothioneine (module M01062, complete in this genome)
1) L-Glutamate + L-Cysteine => gamma-L-Glutamyl-L-cysteine. ATP + L-Glutamate + L-Cysteine <=> ADP + Orthophosphate + gamma-L-Glutamyl-L-cysteine (R00894, EC 6.3.2.2). Catalysed by glutamate---cysteine ligase: CCDC5079_3435.
2) New starting compound: L-Histidine => Hercynine. L-Histidine + 3 S-Adenosyl-L-methionine + H+ <=> Hercynine + 3 S-Adenosyl-L-homocysteine (R01169, EC 2.1.1.44). Catalysed by L-histidine Nalpha-methyltransferase: CCDC5079_3432.
3) gamma-L-Glutamyl-L-cysteine + Hercynine => gamma-L-Glutamyl-S-(hercyn-2-yl)-L-cysteine S-oxide. Hercynine + gamma-L-Glutamyl-L-cysteine + Oxygen <=> gamma-L-Glutamyl-S-(hercyn-2-yl)-L-cysteine S-oxide + H2O (R11013, EC 1.14.99.50). Catalysed by gamma-glutamyl hercynylcysteine S-oxide synthase: CCDC5079_3434.
4) gamma-L-Glutamyl-S-(hercyn-2-yl)-L-cysteine S-oxide => S-(Hercyn-2-yl)-L-cysteine S-oxide. gamma-L-Glutamyl-S-(hercyn-2-yl)-L-cysteine S-oxide + H2O <=> S-(Hercyn-2-yl)-L-cysteine S-oxide + L-Glutamate (R11021, EC 3.5.1.118). Catalysed by gamma-glutamyl hercynylcysteine S-oxide hydrolase: CCDC5079_3433.
5) S-(Hercyn-2-yl)-L-cysteine S-oxide => Ergothioneine. S-(Hercyn-2-yl)-L-cysteine S-oxide + Reduced acceptor <=> Ergothioneine + Pyruvate + Ammonia + Acceptor (R11023, EC 4.4.1.36). Catalysed by hercynylcysteine S-oxide lyase: CCDC5079_3431.

Cysteine biosynthesis, serine => cysteine (module M00021, complete in this genome)
1) L-Serine <=> O-Acetyl-L-serine. L-Serine + Acetyl-CoA <=> O-Acetyl-L-serine + CoA (R00586, EC 2.3.1.30). Catalysed by serine O-acetyltransferase: CCDC5079_2160.
2) O-Acetyl-L-serine + Hydrogen sulfide <=> L-Cysteine. O-Acetyl-L-serine + Hydrogen sulfide <=> L-Cysteine + Acetate (R00897, EC 2.5.1.47). Catalysed by cysteine synthase: CCDC5079_2159, CCDC5079_3415.

Histidine biosynthesis, PRPP => histidine (module M00026, partly present)
1) 5-Phospho-alpha-D-ribose 1-diphosphate <=> 1-(5-Phospho-D-ribosyl)-ATP. 1-(5-Phospho-D-ribosyl)-ATP + Diphosphate <=> ATP + 5-Phospho-alpha-D-ribose 1-diphosphate (R01071, EC 2.4.2.17). Catalysed by ATP phosphoribosyltransferase: CCDC5079_1961.
2) 1-(5-Phospho-D-ribosyl)-ATP <=> Phosphoribosyl-AMP. Reaction R04035. No gene is listed for this step.
3) Phosphoribosyl-AMP <=> 5-(5-Phospho-D-ribosylaminoformimino)-1-(5-phosphoribosyl)-imidazole-4-carboxamide. Phosphoribosyl-AMP + H2O <=> 5-(5-Phospho-D-ribosylaminoformimino)-1-(5-phosphoribosyl)-imidazole-4-carboxamide (R04037, EC 3.5.4.19). Catalysed by phosphoribosyl-AMP cyclohydrolase: CCDC5079_1483.
4) 5-(5-Phospho-D-ribosylaminoformimino)-1-(5-phosphoribosyl)-imidazole-4-carboxamide <=> N-(5'-Phospho-D-1'-ribulosylformimino)-5-amino-1-(5''-phospho-D-ribosyl)-4-imidazolecarboxamide (R04640, EC 5.3.1.16). Catalysed by phosphoribosyl isomerase A: CCDC5079_1480.
5) N-(5'-Phospho-D-1'-ribulosylformimino)-5-amino-1-(5''-phospho-D-ribosyl)-4-imidazolecarboxamide <=> D-erythro-1-(Imidazol-4-yl)glycerol 3-phosphate. N-(5'-Phospho-D-1'-ribulosylformimino)-5-amino-1-(5''-phospho-D-ribosyl)-4-imidazolecarboxamide + L-Glutamine <=> D-erythro-1-(Imidazol-4-yl)glycerol 3-phosphate + 1-(5'-Phosphoribosyl)-5-amino-4-imidazolecarboxamide + L-Glutamate (R04558, EC 4.3.2.10). Catalysed by imidazole glycerol-phosphate synthase subunit HisF: CCDC5079_1482; imidazole glycerol-phosphate synthase subunit HisH: CCDC5079_1479.
6) D-erythro-1-(Imidazol-4-yl)glycerol 3-phosphate <=> 3-(Imidazol-4-yl)-2-oxopropyl phosphate. D-erythro-1-(Imidazol-4-yl)glycerol 3-phosphate <=> 3-(Imidazol-4-yl)-2-oxopropyl phosphate + H2O (R03457, EC 4.2.1.19). Catalysed by imidazoleglycerol-phosphate dehydratase: CCDC5079_1478.
7) 3-(Imidazol-4-yl)-2-oxopropyl phosphate <=> L-Histidinol phosphate. L-Histidinol phosphate + 2-Oxoglutarate <=> 3-(Imidazol-4-yl)-2-oxopropyl phosphate + L-Glutamate (R03243, EC 2.6.1.9). Catalysed by histidinol-phosphate aminotransferase: CCDC5079_1477, CCDC5079_2068, CCDC5079_3500.
8) L-Histidinol phosphate <=> L-Histidinol. L-Histidinol phosphate + H2O <=> L-Histidinol + Orthophosphate (R03013, EC 3.1.3.15). Catalysed by histidinol-phosphatase: CCDC5079_2892.
9) L-Histidinol <=> L-Histidinal. L-Histidinol + NAD+ <=> L-Histidinal + NADH + H+ (R03012, EC 1.1.1.23). Catalysed by histidinol dehydrogenase: CCDC5079_1476.
10) L-Histidinal <=> L-Histidine. L-Histidinal + H2O + NAD+ <=> L-Histidine + NADH + H+ (R01163, EC 1.1.1.23). Catalysed by histidinol dehydrogenase: CCDC5079_1476.

Heme biosynthesis, plants and bacteria, glutamate => heme (module M00121, partly present)
1) L-Glutamate <=> L-Glutamyl-tRNA(Glu). tRNA(Glu) + L-Glutamate + ATP <=> L-Glutamyl-tRNA(Glu) + Diphosphate + AMP (R05578, EC 6.1.1.17). Catalysed by glutamyl-tRNA synthetase: CCDC5079_2748.
2) L-Glutamyl-tRNA(Glu) <=> (S)-4-Amino-5-oxopentanoate. Reaction R04109 (CCDC5079_0478), as in step 1 of module M00846.
3) (S)-4-Amino-5-oxopentanoate <=> 5-Aminolevulinate. Reaction R02272 (CCDC5079_0492), as in step 2 of module M00846.
4) 5-Aminolevulinate <=> Porphobilinogen. Reaction R00036 (CCDC5079_0481), as in step 3 of module M00846.
5) Porphobilinogen <=> Hydroxymethylbilane. Reaction R00084 (CCDC5079_0479), as in step 4 of module M00846.
6) Hydroxymethylbilane <=> Uroporphyrinogen III. Reaction R03165 (CCDC5079_0242, CCDC5079_0480), as in step 5 of module M00846.
7) Uroporphyrinogen III <=> Coproporphyrinogen III. Uroporphyrinogen III <=> Coproporphyrinogen III + 4 CO2 (R03197, EC 4.1.1.37). Catalysed by uroporphyrinogen decarboxylase: CCDC5079_2461.
8) Coproporphyrinogen III <=> Protoporphyrinogen IX. Reaction R03220 or R06895. No gene is listed for this step.
9) Protoporphyrinogen IX <=> Protoporphyrin. Protoporphyrinogen IX + 3 Oxygen <=> Protoporphyrin + 3 Hydrogen peroxide (R03222, EC 1.3.3.4). Catalysed by protoporphyrinogen/coproporphyrinogen III oxidase: CCDC5079_2460.
10) Protoporphyrin <=> Heme. Protoporphyrin + Fe2+ <=> Heme + 2 H+ (R00310, EC 4.98.1.1). Catalysed by protoporphyrin/coproporphyrin ferrochelatase: CCDC5079_1381.

Riboflavin biosynthesis, plants and bacteria, GTP => riboflavin/FMN/FAD (module M00125, partly present)
1) GTP <=> 2,5-Diamino-6-(5-phospho-D-ribosylamino)pyrimidin-4(3H)-one. GTP + 4 H2O <=> Formate + 2,5-Diamino-6-(5-phospho-D-ribosylamino)pyrimidin-4(3H)-one + 2 Orthophosphate (R00425, EC 3.5.4.25). Catalysed by 3,4-dihydroxy 2-butanone 4-phosphate synthase / GTP cyclohydrolase II: CCDC5079_1314, CCDC5079_1794.
2) 2,5-Diamino-6-(5-phospho-D-ribosylamino)pyrimidin-4(3H)-one <=> 5-Amino-6-(5'-phosphoribosylamino)uracil. 2,5-Diamino-6-(5-phospho-D-ribosylamino)pyrimidin-4(3H)-one + H2O <=> 5-Amino-6-(5'-phosphoribosylamino)uracil + Ammonia (R03459, EC 3.5.4.26). Catalysed by diaminohydroxyphosphoribosylaminopyrimidine deaminase / 5-amino-6-(5-phosphoribosylamino)uracil reductase: CCDC5079_1308.
3) 5-Amino-6-(5'-phosphoribosylamino)uracil <=> 5-Amino-6-(5'-phospho-D-ribitylamino)uracil. 5-Amino-6-(5'-phospho-D-ribitylamino)uracil + NADP+ <=> 5-Amino-6-(5'-phosphoribosylamino)uracil + NADPH + H+ (R03458, EC 1.1.1.193). Catalysed by diaminohydroxyphosphoribosylaminopyrimidine deaminase / 5-amino-6-(5-phosphoribosylamino)uracil reductase: CCDC5079_1308.
4) 5-Amino-6-(5'-phospho-D-ribitylamino)uracil <=> 5-Amino-6-(1-D-ribitylamino)uracil. Reaction R07280. No gene is listed for this step.
5) New starting compound: D-Ribulose 5-phosphate <=> L-3,4-Dihydroxybutan-2-one 4-phosphate. D-Ribulose 5-phosphate <=> L-3,4-Dihydroxybutan-2-one 4-phosphate + Formate (R07281, EC 4.1.99.12). Catalysed by 3,4-dihydroxy 2-butanone 4-phosphate synthase / GTP cyclohydrolase II: CCDC5079_1314, CCDC5079_1794.
6) 5-Amino-6-(1-D-ribitylamino)uracil + L-3,4-Dihydroxybutan-2-one 4-phosphate <=> 6,7-Dimethyl-8-(D-ribityl)lumazine. 5-Amino-6-(1-D-ribitylamino)uracil + L-3,4-Dihydroxybutan-2-one 4-phosphate <=> 6,7-Dimethyl-8-(D-ribityl)lumazine + 2 H2O + Orthophosphate (R04457, EC 2.5.1.78). Catalysed by 6,7-dimethyl-8-ribityllumazine synthase: CCDC5079_1315.
7) 6,7-Dimethyl-8-(D-ribityl)lumazine <=> Riboflavin. 2 6,7-Dimethyl-8-(D-ribityl)lumazine <=> Riboflavin + 5-Amino-6-(1-D-ribitylamino)uracil (R00066, EC 2.5.1.9). Catalysed by riboflavin synthase: CCDC5079_1311.
8) Riboflavin <=> FMN. ATP + Riboflavin <=> ADP + FMN (R00549, EC 2.7.1.26). Catalysed by riboflavin kinase / FMN adenylyltransferase: CCDC5079_2555.
9) FMN <=> FAD. ATP + FMN <=> Diphosphate + FAD (R00161, EC 2.7.7.2). Catalysed by riboflavin kinase / FMN adenylyltransferase: CCDC5079_2555.

Menaquinone biosynthesis, chorismate (+ polyprenyl-PP) => menaquinol (module M00116, partly present)
1) Chorismate <=> Isochorismate (R01717, EC 5.4.4.2). Catalysed by isochorismate synthase: CCDC5079_2967.
2) Isochorismate <=> 2-Succinyl-5-enolpyruvyl-6-hydroxy-3-cyclohexene-1-carboxylate. Isochorismate + 2-Oxoglutarate <=> 2-Succinyl-5-enolpyruvyl-6-hydroxy-3-cyclohexene-1-carboxylate + CO2 (R08165, EC 2.2.1.9). Catalysed by 2-succinyl-5-enolpyruvyl-6-hydroxy-3-cyclohexene-1-carboxylate synthase: CCDC5079_0521.
3) 2-Succinyl-5-enolpyruvyl-6-hydroxy-3-cyclohexene-1-carboxylate <=> (1R,6R)-6-Hydroxy-2-succinylcyclohexa-2,4-diene-1-carboxylate. Reaction R08166. No gene is listed for this step.
4) (1R,6R)-6-Hydroxy-2-succinylcyclohexa-2,4-diene-1-carboxylate <=> 2-Succinylbenzoate. 2-Succinylbenzoate + H2O <=> (1R,6R)-6-Hydroxy-2-succinylcyclohexa-2,4-diene-1-carboxylate (R04031, EC 4.2.1.113). Catalysed by o-succinylbenzoate synthase: CCDC5079_0519.
5) 2-Succinylbenzoate <=> 2-Succinylbenzoyl-CoA. ATP + 2-Succinylbenzoate + CoA <=> AMP + Diphosphate + 2-Succinylbenzoyl-CoA (R04030, EC 6.2.1.26). Catalysed by o-succinylbenzoate---CoA ligase: CCDC5079_0510.
6) 2-Succinylbenzoyl-CoA <=> 1,4-Dihydroxy-2-naphthoyl-CoA. 2-Succinylbenzoyl-CoA <=> 1,4-Dihydroxy-2-naphthoyl-CoA + H2O (R07263, EC 4.1.3.36). Catalysed by naphthoate synthase: CCDC5079_0515.
7) 1,4-Dihydroxy-2-naphthoyl-CoA <=> 1,4-Dihydroxy-2-naphthoate. 1,4-Dihydroxy-2-naphthoyl-CoA + H2O <=> 1,4-Dihydroxy-2-naphthoate + CoA (R07262, EC 3.1.2.28). Catalysed by 1,4-dihydroxy-2-naphthoyl-CoA hydrolase: CCDC5079_1704.
8) 1,4-Dihydroxy-2-naphthoate + all-trans-Polyprenyl diphosphate <=> Demethylmenaquinol. all-trans-Polyprenyl diphosphate + 1,4-Dihydroxy-2-naphthoate <=> Demethylmenaquinol + Diphosphate + CO2 (R10757, EC 2.5.1.74). Catalysed by 1,4-dihydroxy-2-naphthoate polyprenyltransferase: CCDC5079_0502.
9) Demethylmenaquinol <=> Menaquinol. Demethylmenaquinol + S-Adenosyl-L-methionine <=> Menaquinol + S-Adenosyl-L-homocysteine (R09736, EC 2.1.1.163). Catalysed by demethylmenaquinone methyltransferase / 2-methoxy-6-polyprenyl-1,4-benzoquinol methylase: CCDC5079_0524.

Lysine biosynthesis, DAP aminotransferase pathway, aspartate => lysine (module M00527, partly present)
1) L-Aspartate <=> 4-Phospho-L-aspartate. Reaction R00480 (CCDC5079_3441), as in step 1 of module M00018.
2) 4-Phospho-L-aspartate <=> L-Aspartate 4-semialdehyde. Reaction R02291 (CCDC5079_3440), as in step 2 of module M00018.
3) L-Aspartate 4-semialdehyde <=> (2S,4S)-4-Hydroxy-2,3,4,5-tetrahydrodipicolinate. L-Aspartate 4-semialdehyde + Pyruvate <=> (2S,4S)-4-Hydroxy-2,3,4,5-tetrahydrodipicolinate + H2O (R10147, EC 4.3.3.7). Catalysed by 4-hydroxy-tetrahydrodipicolinate synthase: CCDC5079_2527.
4) (2S,4S)-4-Hydroxy-2,3,4,5-tetrahydrodipicolinate <=> 2,3,4,5-Tetrahydrodipicolinate. 2,3,4,5-Tetrahydrodipicolinate + NAD+ + H2O <=> (2S,4S)-4-Hydroxy-2,3,4,5-tetrahydrodipicolinate + NADH + H+ (R04198, EC 1.17.1.8). Catalysed by 4-hydroxy-tetrahydrodipicolinate reductase: CCDC5079_2544. Alternatively: 2,3,4,5-Tetrahydrodipicolinate + NADP+ + H2O <=> (2S,4S)-4-Hydroxy-2,3,4,5-tetrahydrodipicolinate + NADPH + H+ (R04199, EC 1.17.1.8). Catalysed by 4-hydroxy-tetrahydrodipicolinate reductase: CCDC5079_2544.
5) 2,3,4,5-Tetrahydrodipicolinate <=> LL-2,6-Diaminoheptanedioate. Reaction R07613. No gene is listed for this step.
6) LL-2,6-Diaminoheptanedioate <=> meso-2,6-Diaminoheptanedioate (R02735, EC 5.1.1.7). Catalysed by diaminopimelate epimerase: CCDC5079_2502.
7) meso-2,6-Diaminoheptanedioate <=> L-Lysine. meso-2,6-Diaminoheptanedioate <=> L-Lysine + CO2 (R00451, EC 4.1.1.20). Catalysed by diaminopimelate decarboxylase: CCDC5079_1196.

Shikimate pathway, phosphoenolpyruvate + erythrose-4P => chorismate (module M00022, partly present)
1) Phosphoenolpyruvate + D-Erythrose 4-phosphate <=> 2-Dehydro-3-deoxy-D-arabino-heptonate 7-phosphate. Phosphoenolpyruvate + D-Erythrose 4-phosphate + H2O <=> 2-Dehydro-3-deoxy-D-arabino-heptonate 7-phosphate + Orthophosphate (R01826, EC 2.5.1.54). Catalysed by 3-deoxy-7-phosphoheptulonate synthase: CCDC5079_2014.
2) 2-Dehydro-3-deoxy-D-arabino-heptonate 7-phosphate <=> 3-Dehydroquinate. 2-Dehydro-3-deoxy-D-arabino-heptonate 7-phosphate <=> 3-Dehydroquinate + Orthophosphate (R03083, EC 4.2.3.4). Catalysed by 3-dehydroquinate synthase: CCDC5079_2339.
3) 3-Dehydroquinate <=> 3-Dehydroshikimate. 3-Dehydroquinate <=> 3-Dehydroshikimate + H2O (R03084, EC 4.2.1.10). Catalysed by 3-dehydroquinate dehydratase II: CCDC5079_2338.
4) 3-Dehydroshikimate <=> Shikimate. Reaction R02413. No gene is listed for this step.
5) Shikimate <=> Shikimate 3-phosphate. Reaction R02412. No gene is listed for this step.
6) Shikimate 3-phosphate <=> 5-O-(1-Carboxyvinyl)-3-phosphoshikimate. Phosphoenolpyruvate + Shikimate 3-phosphate <=> Orthophosphate + 5-O-(1-Carboxyvinyl)-3-phosphoshikimate (R03460, EC 2.5.1.19). Catalysed by 3-phosphoshikimate 1-carboxyvinyltransferase: CCDC5079_2978.
7) 5-O-(1-Carboxyvinyl)-3-phosphoshikimate <=> Chorismate. 5-O-(1-Carboxyvinyl)-3-phosphoshikimate <=> Chorismate + Orthophosphate (R01714, EC 4.2.3.5). Catalysed by chorismate synthase: CCDC5079_2340.

Tryptophan biosynthesis, chorismate => tryptophan (module M00023, partly present)
1) Chorismate <=> Anthranilate. Chorismate + Ammonia <=> Anthranilate + Pyruvate + H2O (R00985, EC 4.1.3.27). Catalysed by anthranilate synthase component I: CCDC5079_1486. Alternatively: Chorismate + L-Glutamine <=> Anthranilate + Pyruvate + L-Glutamate (R00986, EC 4.1.3.27). Catalysed by anthranilate synthase component I: CCDC5079_1486.
2) Anthranilate <=> N-(5-Phospho-D-ribosyl)anthranilate. Reaction R01073. No gene is listed for this step.
3) N-(5-Phospho-D-ribosyl)anthranilate <=> 1-(2-Carboxyphenylamino)-1-deoxy-D-ribulose 5-phosphate (R03509, EC 5.3.1.24). Catalysed by phosphoribosyl isomerase A: CCDC5079_1480.
4) 1-(2-Carboxyphenylamino)-1-deoxy-D-ribulose 5-phosphate <=> Indoleglycerol phosphate. 1-(2-Carboxyphenylamino)-1-deoxy-D-ribulose 5-phosphate <=> Indoleglycerol phosphate + CO2 + H2O (R03508, EC 4.1.1.48). Catalysed by indole-3-glycerol phosphate synthase: CCDC5079_1488.
5) Indoleglycerol phosphate <=> L-Tryptophan. L-Serine + Indoleglycerol phosphate <=> L-Tryptophan + D-Glyceraldehyde 3-phosphate + H2O (R02722, EC 4.2.1.20). Catalysed by tryptophan synthase alpha chain: CCDC5079_1490; tryptophan synthase beta chain: CCDC5079_1489.

Pantothenate biosynthesis, valine/L-aspartate => pantothenate (module M00119, partly present)
1) L-Valine <=> 3-Methyl-2-oxobutanoic acid. Reaction R01214 (CCDC5079_2045), as in step 5 of module M00019.
2) 3-Methyl-2-oxobutanoic acid <=> 2-Dehydropantoate. 5,10-Methylenetetrahydrofolate + 3-Methyl-2-oxobutanoic acid + H2O <=> Tetrahydrofolate + 2-Dehydropantoate (R01226, EC 2.1.2.11). Catalysed by 3-methyl-2-oxobutanoate hydroxymethyltransferase: CCDC5079_2062.
3) 2-Dehydropantoate <=> (R)-Pantoate. (R)-Pantoate + NADP+ <=> 2-Dehydropantoate + NADPH + H+ (R02472, EC 1.1.1.169). Catalysed by 2-dehydropantoate 2-reductase: CCDC5079_2372.
4) New starting compound: L-Aspartate <=> beta-Alanine. L-Aspartate <=> beta-Alanine + CO2 (R00489, EC 4.1.1.15). Catalysed by glutamate decarboxylase: CCDC5079_3178.
